One subsystem of Lactobacillus rhamnosus strain CLS17 (Tjmoutinho/Lactobacillus), a genome-scale metabolic model of Lacticaseibacillus rhamnosus: 3 reactions and 1 gene.
The model file names no subsystems; reactions are grouped by the subsystem or pathway that their identifiers have in BiGG, VMH, KEGG or MetaCyc, so a group may be only a fragment of its pathway.

1. rxn07875, EC 1.2.1.-, 1.2.1.86
   H2O + NAD + Geranial ⇌ NADH + 2 H+ + Geranic acid  (cytosol)
   Genes: 47715__SBML_DOTYSBML_DOT__peg_._1032

2. rxn07876, EC 1.2.1.-
   H2O + NAD + (R)-(+)-Citronellal ⇌ NADH + 2 H+ + Citronellate  (cytosol)
   Genes: 47715__SBML_DOTYSBML_DOT__peg_._1032

3. rxn07885, EC 1.2.1.-
   H2O + NAD + (S)-(-)-Citronellal ⇌ NADH + 2 H+ + Citronellate  (cytosol)
   Genes: 47715__SBML_DOTYSBML_DOT__peg_._1032

Subsystem: Geraniol degradation